One subsystem of Path2Models BMID000000140861, a genome-scale metabolic model of Synechocystis sp. PCC 6803 substr. GT-I: 30 reactions and 41 genes.
The model assigns no subsystems; reactions are grouped by the KEGG pathway of their KEGG reaction, so a group may be only a fragment of its pathway. Arrows are two-way because the pipeline did not curate directions.

- H2O + D-glyceraldehyde 3-phosphate + L-tryptophan zwitterion <=> L-serine + (1S,2R)-1-C-(indol-3-yl)glycerol 3-phosphate(2-) in the intracellular. L-serine hydro-lyase [adding 1-C-(indol-3-yl)glycerol 3-phosphate; L-tryptophan and glyceraldehyde-3-phosphate-forming] (EC 4.2.1.20), encoded by SYNGTI_0296 or SYNGTI_2873 or MetaCyc_GJOT_300_MONOMER or MetaCyc_GJOT_2920_MONOMER. KEGG R02722.
- indole + D-glyceraldehyde 3-phosphate <=> (1S,2R)-1-C-(indol-3-yl)glycerol 3-phosphate(2-) in the intracellular. (1S,2R)-1-C-(indol-3-yl)glycerol 3-phosphate D-glyceraldehyde-3-phosphate-lyase (EC 4.1.2.8, 4.2.1.20), encoded by SYNGTI_0296 or MetaCyc_GJOT_300_MONOMER or MetaCyc_GJOT_2920_MONOMER. KEGG R02340.
- H(+) + 1-(2-carboxylatophenylamino)-1-deoxy-D-ribulose 5-phosphate(3-) <=> CO(2) + H2O + (1S,2R)-1-C-(indol-3-yl)glycerol 3-phosphate(2-) in the intracellular. 1-(2-Carboxyphenylamino)-1-deoxy-D-ribulose-5-phosphate carboxy-lyase(cyclizing) (EC 4.1.1.48), encoded by SYNGTI_2899 or MetaCyc_GJOT_2948_MONOMER. KEGG R03508.
- H(+) + prephenate <=> CO(2) + H2O + keto-phenylpyruvate in the intracellular. prephenate hydro-lyase (decarboxylating; phenylpyruvate-forming) (EC 1.3.1.12, 4.2.1.51, 4.2.1.91), encoded by SYNGTI_0247 or MetaCyc_GJOT_249_MONOMER. KEGG R01373.
- H(+) + L-arogenate(1-) <=> CO(2) + H2O + L-phenylalanine in the intracellular. L-arogenate hydro-lyase (decarboxylating; L-phenylalanine-forming) (EC 4.2.1.51, 4.2.1.91), encoded by SYNGTI_0247. KEGG R00691.
- CO(2) + NADPH + L-tyrosine zwitterion <=> NADP(+) + L-arogenate(1-) in the intracellular. L-arogenate:NADP+ oxidoreductase (EC 1.3.1.43, 1.3.1.78, 1.3.1.79), encoded by SYNGTI_1394 or MetaCyc_GJOT_1410_MONOMER. KEGG R00733.
- NADH(2-) + CO(2) + L-tyrosine zwitterion <=> L-arogenate(1-) + NAD(+) in the intracellular. L-arogenate:NAD+ oxidoreductase (EC 1.3.1.43, 1.3.1.79), encoded by SYNGTI_1394 or MetaCyc_GJOT_1410_MONOMER. KEGG R00732.
- 2-oxoglutarate + L-arogenate(1-) <=> prephenate + L-glutamate in the intracellular. L-arogenate:2-oxoglutarate aminotransferase (EC 2.6.1.79), encoded by MetaCyc_GJOT_2337_MONOMER. KEGG R07276.
- 2-oxoglutarate + L-tyrosine zwitterion <=> 3-(4-hydroxyphenyl)pyruvate + L-glutamate in the intracellular. L-tyrosine:2-oxoglutarate aminotransferase (EC 2.6.1.1, 2.6.1.5, 2.6.1.57, 2.6.1.9), encoded by SYNGTI_2296 or SYNGTI_1285. KEGG R00734.
- H(+) + H2O + dioxygen + L-tyrosine zwitterion <=> H(+) + NH4(+) + 3-(4-hydroxyphenyl)pyruvate + hydrogen peroxide in the intracellular. L-Tyrosine:oxygen oxidoreductase (deaminating) (EC 1.4.3.2), encoded by SYNGTI_1285 or SYNGTI_2296. KEGG R00729.
- pyruvate + L-tyrosine zwitterion <=> 3-(4-hydroxyphenyl)pyruvate + L-alanine zwitterion in the intracellular. L-tyrosine:pyruvate aminotransferase (EC 2.6.1.58), encoded by SYNGTI_1285 or SYNGTI_2296. KEGG R09254.
- pyruvate + L-phenylalanine <=> keto-phenylpyruvate + L-alanine zwitterion in the intracellular. L-phenylalanine:pyruvate aminotransferase (EC 2.6.1.58), encoded by SYNGTI_1285 or SYNGTI_2296. KEGG R00692.
- 2-oxoglutarate + L-phenylalanine <=> keto-phenylpyruvate + L-glutamate in the intracellular. L-Phenylalanine:2-oxoglutarate aminotransferase (EC 2.6.1.1, 2.6.1.24, 2.6.1.42, 2.6.1.5, 2.6.1.57, 2.6.1.58, 2.6.1.60, 2.6.1.7, 2.6.1.9), encoded by SYNGTI_1285 or SYNGTI_2296 or MetaCyc_GJOT_303_MONOMER or MetaCyc_GJOT_2279_MONOMER or MetaCyc_GJOT_2337_MONOMER or MetaCyc_GJOT_2879_MONOMER. KEGG R00694.
- H(+) + anthranilate + pyruvate + L-glutamate <=> chorismate(2-) + L-glutamine zwitterion in the intracellular. Chorismate pyruvate-lyase (amino-accepting) (EC 4.1.3.27), encoded by SYNGTI_0112 or SYNGTI_2315 or MetaCyc_GJOT_111_MONOMER or MetaCyc_GJOT_1661_MONOMER. KEGG R00986.
- chorismate(2-) + phosphate <=> 5-O-(1-carboxylatovinyl)-3-phosphonatoshikimate in the intracellular. 5-O-(1-Carboxyvinyl)-3-phosphoshikimate phosphate-lyase (chorismate-forming) (EC 4.2.3.5), encoded by SYNGTI_0841 or MetaCyc_GJOT_849_MONOMER. KEGG R01714.
- 3-phosphoshikimate + phosphoenolpyruvate <=> 5-O-(1-carboxylatovinyl)-3-phosphonatoshikimate + phosphate in the intracellular. Phosphoenolpyruvate:3-phosphoshikimate 5-O-(1-carboxyvinyl)-transferase (EC 2.5.1.19), encoded by SYNGTI_1905 or MetaCyc_GJOT_1931_MONOMER. KEGG R03460.
- H(+) + anthranilate + H2O + pyruvate <=> NH4(+) + chorismate(2-) in the intracellular. chorismate pyruvate-lyase (amino-accepting; anthranilate-forming) (EC 4.1.3.27), encoded by SYNGTI_0112 or SYNGTI_2315. KEGG R00985.
- chorismate(2-) <=> prephenate in the intracellular. Chorismate pyruvatemutase (EC 5.4.99.5), encoded by SYNGTI_2665 or MetaCyc_GJOT_2711_MONOMER. KEGG R01715.
- H2O + NAD(+) + L-phenylalanine <=> H(+) + NADH(2-) + NH4(+) + keto-phenylpyruvate in the intracellular. L-phenylalanine:NAD+ oxidoreductase (deaminating) (EC 1.4.1.20, 1.4.1.9), encoded by SYNGTI_1285 or SYNGTI_2296. KEGG R00688.
- H(+) + NADH(2-) + 3-Dehydroshikimate <=> shikimate + NAD(+) in the intracellular. shikimate:NAD+ 3-oxidoreductase (EC 1.1.1.-, 1.1.1.25, 1.1.1.282), encoded by SYNGTI_2994. KEGG R06847.
- H(+) + 3-phosphoshikimate + ADP <=> ATP + shikimate in the intracellular. ATP:shikimate 3-phosphotransferase (EC 2.7.1.71), encoded by SYNGTI_0235 or MetaCyc_GJOT_237_MONOMER. KEGG R02412.
- H(+) + NADPH + 3-Dehydroshikimate <=> NADP(+) + shikimate in the intracellular. Shikimate:NADP+ 3-oxidoreductase (EC 1.1.1.25, 1.1.1.282), encoded by SYNGTI_2994 or MetaCyc_GJOT_3050_MONOMER. KEGG R02413.
- 3-Dehydroshikimate + pyrroloquinoline quinol(3-) <=> pyrroloquinoline quinone + shikimate in the intracellular. Shikimate:pyrroloquinoline-quinone 3-oxidoreductase (EC 1.1.5.8, 1.1.99.25), encoded by SYNGTI_2994. KEGG R02415.
- H2O + dioxygen + L-phenylalanine <=> NH4(+) + keto-phenylpyruvate + hydrogen peroxide in the intracellular. L-Phenylalanine:oxygen oxidoreductase (deaminating) (EC 1.4.3.2), encoded by SYNGTI_1285 or SYNGTI_2296. KEGG R00689.
- H2O + L-tryptophan zwitterion <=> indole + L-serine in the intracellular. L-serine hydro-lyase (adding indole; L-tryptophan-forming) (EC 4.2.1.122, 4.2.1.20), encoded by SYNGTI_2873 or SYNGTI_0296 or MetaCyc_GJOT_300_MONOMER or MetaCyc_GJOT_2920_MONOMER. KEGG R00674.
- H2O + D-erythrose 4-phosphate(2-) + phosphoenolpyruvate <=> 7-phospho-2-dehydro-3-deoxy-D-arabino-heptonate + phosphate in the intracellular. Phosphoenolpyruvate:D-erythrose-4-phosphate C-(1-carboxyvinyl)transferase (phosphate hydrolysing, 2-carboxy-2-oxoethyl-forming) (EC 2.5.1.54, 4.1.2.15), encoded by SYNGTI_0304 or MetaCyc_GJOT_308_MONOMER. KEGG R01826.
- (-)-3-dehydroquinate + phosphate <=> 7-phospho-2-dehydro-3-deoxy-D-arabino-heptonate in the intracellular. 2-Dehydro-3-deoxy-D-arabino-heptonate 7-phosphate phosphate-lyase (cyclyzing) (EC 4.2.3.4, 4.6.1.3), encoded by SYNGTI_1493 or MetaCyc_GJOT_1511_MONOMER. KEGG R03083.
- anthranilate + 5-phosphoribosyl diphosphate <=> diphosphate(3-) + N-(5-phosphonato-beta-D-ribosyl)anthranilate in the intracellular. N-(5-Phospho-D-ribosyl)anthranilate:pyrophosphate phosphoribosyl-transferase (EC 2.4.2.18), encoded by SYNGTI_1086 or MetaCyc_GJOT_2356_MONOMER or MetaCyc_GJOT_1100_MONOMER. KEGG R01073.
- N-(5-phosphonato-beta-D-ribosyl)anthranilate <=> 1-(2-carboxylatophenylamino)-1-deoxy-D-ribulose 5-phosphate(3-) in the intracellular. N-(5-Phospho-beta-D-ribosyl)anthranilate ketol-isomerase (EC 5.3.1.24), encoded by SYNGTI_1964 or MetaCyc_GJOT_1992_MONOMER. KEGG R03509.
- H2O + 3-Dehydroshikimate <=> (-)-3-dehydroquinate in the intracellular. 3-Dehydroquinate hydro-lyase (EC 4.2.1.10), encoded by SYNGTI_0824 or MetaCyc_GJOT_832_MONOMER. KEGG R03084.

Subsystem: Phenylalanine, tyrosine and tryptophan biosynthesis